GCF_022693565.1 (pascalaldo/bigg_models_data): Iron uptake and metabolism
Organism: an organism or community that the file does not name
3 reactions.
The model file names no subsystems; reactions are grouped by the subsystem or pathway that their identifiers have in BiGG, VMH, KEGG or MetaCyc, so a group may be only a fragment of its pathway.

reaction | equation | compartment | EC | gene rule | PMID
Carboxymycobactin Fe loading reaction  spontaneous | Carboxymycobactin T (R=8 carbon, final carbon is carboxyl group) + Iron (Fe3+) → Iron(III) chelated carboxymycobactin T (R=8 carbon, final carbon is carboxyl group) | extracellular space | - | none (spontaneous) | -
Ferripyoverdine complex formation  P putida KT2440 specific | Iron (Fe3+) + Pyoverdine P putida specific ⇌ Ferrypyoverdine P putida KT2440 specific | extracellular space | - | none (spontaneous) | -
Mycobactin Fe loading reaction  spontaneous | Iron (Fe3+) + Mycobactin T → Iron III chelated mycobactin T | extracellular space | - | none (spontaneous) | -